Klebsiella_variicola_Metacyc (JunGeng/Microbiota-D3), a genome-scale metabolic model of Klebsiella variicola: subsystems with one or two reactions (part 1 of 7)

1. CAI-1 synthase
   tridecane-3,4-dione + NADPH + H+ => CAI-1 + NADP+  (system)
   Genes: WP_008807782.1
Subsystem: autoinducer CAI-1 biosynthesis

1. glycerol-3-phosphate-O-acyltransferase;acyl-CoA:sn-glycerol-3-phosphate 1-O-acyltransferase;glycerol-3-phosphate O-acyltransferase;glycerol-3-phosphate acyltransferase, EC 2.3.1.15
   ACYL-COA + sn-glycerol 3-phosphate => ACYL-SN-GLYCEROL-3P + CoA  (system)
   Genes: WP_008807307.1
2. lysophosphatidate acyltransferase;acyl-CoA:1-acyl-sn-glycerol-3-phosphate 2-O-acyltransferase;1-acyl-sn-glycerol-3-phosphate acyltransferase gamma;1-acyl-sn-glycerol-3-phosphate acyltransferase epsilon;1-acyl-sn-glycerol-3-phosphate acyl transferase;1-acyl-sn-glycerol-3-phosphate acyltransferase delta;1-acyl-sn-glycerol-3-phosphate acyltransferase beta;1-acyl-sn-glycero-3-phosphate acyltransferase, EC 2.3.1.51
   ACYL-COA + ACYL-SN-GLYCEROL-3P => CoA + 1-acyl-2-hexadecenoyl-sn-glycero-3-phosphate  (system)
   Genes: WP_008806505.1
Subsystem: diacylglycerol and triacylglycerol biosynthesis

1. L-cysteine desulfhydrase;L-cysteine desulfidase, EC 4.4.1.1, 4.4.1.28
   L-cysteine + H2O => ammonium + hydrogen sulfide + pyruvate  (system)
   Genes: WP_012540938.1 or WP_012540942.1 or WP_022064944.1 or WP_022066008.1
Subsystem: hydrogen sulfide biosynthesis II (mammalian)

1. L-1,2-propanediol oxidoreductase;L-lactaldehyde reductase, EC 1.1.1.77
   NAD+ + (S)-propane-1,2-diol <=> (S)-lactaldehyde + NADH + H+  (system)
   Genes: WP_012967319.1 or WP_022064610.1 or WP_040968496.1 or WP_040968769.1
Subsystem: L-lactaldehyde degradation (anaerobic)

1. NADPH-dependent methylglyoxal reductase;methylglyoxal reductase (NADPH-dependent), EC 1.1.1.283
   methylglyoxal + NADPH + H+ => (S)-lactaldehyde + NADP+  (system)
   Genes: WP_040968414.1
2. lactaldehyde dehydrogenase;NAD+ L-lactaldehyde dehydrogenase, EC 1.2.1.22
   (S)-lactaldehyde + NAD+ + H2O => (S)-lactate + NADH + 2 H+  (system)
   Genes: WP_022066005.1
Subsystem: methylglyoxal degradation V

1. L-fuculose-phosphate aldolase;L-fuculose-1-phosphate aldolase, EC 4.1.2.17
   L-fuculose 1-phosphate => glycerone phosphate + (S)-lactaldehyde  (system)
   Genes: WP_008806270.1
2. lactaldehyde dehydrogenase;NAD+ L-lactaldehyde dehydrogenase, EC 1.2.1.22
   (S)-lactaldehyde + NAD+ + H2O => (S)-lactate + NADH + 2 H+  (system)
   Genes: WP_022066005.1
Subsystem: lactate biosynthesis (archaea)

1. lactaldehyde dehydrogenase;NAD+ L-lactaldehyde dehydrogenase, EC 1.2.1.22
   (S)-lactaldehyde + NAD+ + H2O => (S)-lactate + NADH + 2 H+  (system)
   Genes: WP_022066005.1
2. L-lactate dehydrogenase
   ETR-Quinones + (S)-lactate => ETR-Quinols + pyruvate  (system)
   Genes: WP_008806858.1 or WP_040968616.1
   Evidence: PMID 15911532
Subsystem: L-lactaldehyde degradation (aerobic)

1. L-rhamnoate dehydratase;L-rhamnonate dehydratase, EC 4.2.1.90
   L-rhamnonate => 2-dehydro-3-deoxy-L-rhamnonate + H2O  (system)
   Genes: WP_008803964.1
Subsystem: L-rhamnose degradation III

1. L-lactate dehydrogenase, EC 1.1.1.27
   (S)-lactate + NAD+ <=> NADH + H+ + pyruvate  (system)
   Genes: WP_040968498.1
Subsystem: pyruvate fermentation to lactate

1. phosphohexose isomerase;phosphoglucose isomerase;glucose-6-phosphate isomerase;Glucose-6-phosphate isomerase;glucose 6-phosphate isomerase, EC 5.3.1.9
   D-glucose-6-phosphate <=> beta-D-fructofuranose 6-phosphate  (system)
   Genes: WP_008807317.1
2. glutamine:fructose-6-phosphate amidotransferase;D-glucosamine-6-phosphate synthase;glutaminemdashfructose-6-phosphate transaminase;glucosamine:fructose-6-phosphate aminotransferase;L-glutaminemdashD-fructose-6-phosphate aminotransferase;glucosamine-fructose-6-phosphate aminotransferase, EC 2.6.1.16
   beta-D-fructofuranose 6-phosphate + L-glutamine <=> D-Glucosamine phosphate + L-glutamate  (system)
   Genes: WP_008806727.1
Subsystem: UDP-N-acetyl-D-galactosamine biosynthesis III

1. glutamine:fructose-6-phosphate amidotransferase;D-glucosamine-6-phosphate synthase;glutaminemdashfructose-6-phosphate transaminase;glucosamine:fructose-6-phosphate aminotransferase;L-glutaminemdashD-fructose-6-phosphate aminotransferase;glucosamine-fructose-6-phosphate aminotransferase, EC 2.6.1.16
   beta-D-fructofuranose 6-phosphate + L-glutamine <=> D-Glucosamine phosphate + L-glutamate  (system)
   Genes: WP_008806727.1
2. phosphoglucosamine mutase, EC 5.4.2.10
   D-Glucosamine phosphate <=> alpha-D-glucosamine 1-phosphate  (system)
   Genes: WP_002918370.1
Subsystem: CMP-legionaminate biosynthesis I

1. butanol dehydrogenase;butyraldehyde reductase
   butan-1-ol + NAD+ <=> butan-1-al + NADH + H+  (system)
   Genes: WP_022065868.1
Subsystem: butanol and isobutanol biosynthesis (engineered)

1. butanol dehydrogenase;butyraldehyde reductase
   butan-1-ol + NAD+ <=> butan-1-al + NADH + H+  (system)
   Genes: WP_022065868.1
2. acetyl-CoA C-acetyltransferase;acetoacetyl-CoA thiolase;acetyl-CoA acetyltransferase;acetoacetyl-CoA beta-ketothiolase, EC 2.3.1.9
   2 acetyl-CoA <=> acetoacetyl-CoA + CoA  (system)
   Genes: WP_008806357.1 or WP_023322772.1 or WP_040968458.1
Subsystem: pyruvate fermentation to butanol II (engineered)

1. butanol dehydrogenase;butyraldehyde reductase
   butan-1-ol + NAD+ <=> butan-1-al + NADH + H+  (system)
   Genes: WP_022065868.1
2. acetyl-CoA C-acetyltransferase;acetoacetyl-CoA thiolase;acetyl-CoA acetyltransferase;acetoacetyl-CoA beta-ketothiolase, EC 2.3.1.9
   2 acetyl-CoA <=> acetoacetyl-CoA + CoA  (system)
   Genes: WP_008806357.1 or WP_023322772.1 or WP_040968458.1
Subsystem: pyruvate fermentation to butanol I

1. phosphogluconate dehydratase, EC 4.2.1.12
   D-gluconate 6-phosphate => 2-dehydro-3-deoxy-D-gluconate 6-phosphate + H2O  (system)
   Genes: WP_008804261.1
2. 2-dehydro-3-deoxy-D-gluconate-6-phosphate aldolase;2-keto-3-deoxygluconate 6-phosphate aldolase;2-dehydro-3-deoxy-phosphogluconate aldolase;2-dehydro-3-deoxy-D-gluconate-6-phosphate D-glyceraldehyde-3-phosphate-lyase (pyruvate-forming), EC 4.1.2.55, 4.1.2.14
   2-dehydro-3-deoxy-D-gluconate 6-phosphate => D-glyceraldehyde 3-phosphate + pyruvate  (system)
   Genes: WP_002911423.1 or WP_008807137.1
Subsystem: Entner-Doudoroff shunt

1. D-glucosaminate 6-phosphate ammonia-lyase, EC 4.3.1.29
   2-amino-2-deoxy-D-gluconate 6-phosphate => 2-dehydro-3-deoxy-D-gluconate 6-phosphate + ammonium  (system)
   Genes: WP_016160167.1
   Evidence: PMID 23836865
2. 2-dehydro-3-deoxy-D-gluconate-6-phosphate aldolase;2-keto-3-deoxygluconate 6-phosphate aldolase;2-dehydro-3-deoxy-phosphogluconate aldolase;2-dehydro-3-deoxy-D-gluconate-6-phosphate D-glyceraldehyde-3-phosphate-lyase (pyruvate-forming), EC 4.1.2.55, 4.1.2.14
   2-dehydro-3-deoxy-D-gluconate 6-phosphate => D-glyceraldehyde 3-phosphate + pyruvate  (system)
   Genes: WP_002911423.1 or WP_008807137.1
Subsystem: D-glucosaminate degradation

1. lipid IVA (2-6) 3-deoxy-D-manno-octulosonic acid transferase, EC 2.4.99.12
   CMP-3-deoxy-beta-D-manno-octulosonate + lipid IVA => CMP + alpha-Kdo-(2rarr6)-lipid IVA + H+  (system)
   Genes: WP_008806838.1
2. (KDO)-lipid IVA (2-4) 3-deoxy-D-manno-octulosonic acid transferase;KDO transferase, EC 2.4.99.13
   CMP-3-deoxy-beta-D-manno-octulosonate + alpha-Kdo-(2rarr6)-lipid IVA => CMP + alpha-Kdo-(2->4)-alpha-Kdo-(2->6)-lipid IVA + H+  (system)
   Genes: WP_008806838.1
Subsystem: Kdo transfer to lipid IVA I

1. lipid IVA (2-6) 3-deoxy-D-manno-octulosonic acid transferase, EC 2.4.99.12
   CMP-3-deoxy-beta-D-manno-octulosonate + lipid IVA => CMP + alpha-Kdo-(2rarr6)-lipid IVA + H+  (system)
   Genes: WP_008806838.1
Subsystem: Kdo transfer to lipid IVA II

1. isochorismate synthase;vibriobactin-specific isochorismate synthase, EC 5.4.4.2
   chorismate <=> isochorismate  (system)
   Genes: WP_040968760.1 or WP_040973843.1
Subsystem: salicylate biosynthesis I

1. isochorismate synthase;vibriobactin-specific isochorismate synthase, EC 5.4.4.2
   chorismate <=> isochorismate  (system)
   Genes: WP_040968760.1 or WP_040973843.1
2. 2,3-dihydro-2,3-dihydroxybenzoate dehydrogenase, EC 1.3.1.28
   (2S,3S)-2,3-dihydroxy-2,3-dihydrobenzoate + NAD+ => 2,3-dihydroxybenzoate + NADH + H+  (system)
   Genes: WP_038422253.1
Subsystem: 2,3-dihydroxybenzoate biosynthesis

1. isopentenyl-diphosphate Delta-isomerase;isopentenyl-diphosphate delta-isomerase;isopentenyl diphosphate isomerase;isopentenyl pyrophosphate isomerase;IPP isomerase, EC 5.3.3.2
   isopentenyl diphosphate <=> dimethylallyl diphosphate  (system)
   Genes: WP_032733796.1
2. geranyl pyrophosphate synthase;dimethylallyltransferase;geranylpyrophosphate synthase;geranyl diphosphate synthase;dimethylallyltranstransferase, EC 2.5.1.1
   dimethylallyl diphosphate + isopentenyl diphosphate => geranyl diphosphate + diphosphate  (system)
   Genes: WP_040973555.1
Subsystem: mono-trans, poly-cis decaprenyl phosphate biosynthesis

1. isopentenyl-diphosphate Delta-isomerase;isopentenyl-diphosphate delta-isomerase;isopentenyl diphosphate isomerase;isopentenyl pyrophosphate isomerase;IPP isomerase, EC 5.3.3.2
   isopentenyl diphosphate <=> dimethylallyl diphosphate  (system)
   Genes: WP_032733796.1
2. acetyl-CoA C-acetyltransferase;acetoacetyl-CoA thiolase;acetyl-CoA acetyltransferase;acetoacetyl-CoA beta-ketothiolase, EC 2.3.1.9
   2 acetyl-CoA <=> acetoacetyl-CoA + CoA  (system)
   Genes: WP_008806357.1 or WP_023322772.1 or WP_040968458.1
Subsystem: mevalonate pathway III (archaea)

1. isopentenyl-diphosphate Delta-isomerase;isopentenyl-diphosphate delta-isomerase;isopentenyl diphosphate isomerase;isopentenyl pyrophosphate isomerase;IPP isomerase, EC 5.3.3.2
   isopentenyl diphosphate <=> dimethylallyl diphosphate  (system)
   Genes: WP_032733796.1
2. acetyl-CoA C-acetyltransferase;acetoacetyl-CoA thiolase;acetyl-CoA acetyltransferase;acetoacetyl-CoA beta-ketothiolase, EC 2.3.1.9
   2 acetyl-CoA <=> acetoacetyl-CoA + CoA  (system)
   Genes: WP_008806357.1 or WP_023322772.1 or WP_040968458.1
Subsystem: mevalonate pathway I

1. isopentenyl-diphosphate Delta-isomerase;isopentenyl-diphosphate delta-isomerase;isopentenyl diphosphate isomerase;isopentenyl pyrophosphate isomerase;IPP isomerase, EC 5.3.3.2
   isopentenyl diphosphate <=> dimethylallyl diphosphate  (system)
   Genes: WP_032733796.1
2. acetyl-CoA C-acetyltransferase;acetoacetyl-CoA thiolase;acetyl-CoA acetyltransferase;acetoacetyl-CoA beta-ketothiolase, EC 2.3.1.9
   2 acetyl-CoA <=> acetoacetyl-CoA + CoA  (system)
   Genes: WP_008806357.1 or WP_023322772.1 or WP_040968458.1
Subsystem: isoprene biosynthesis II (engineered)

1. isopentenyl-diphosphate Delta-isomerase;isopentenyl-diphosphate delta-isomerase;isopentenyl diphosphate isomerase;isopentenyl pyrophosphate isomerase;IPP isomerase, EC 5.3.3.2
   isopentenyl diphosphate <=> dimethylallyl diphosphate  (system)
   Genes: WP_032733796.1
2. acetyl-CoA C-acetyltransferase;acetoacetyl-CoA thiolase;acetyl-CoA acetyltransferase;acetoacetyl-CoA beta-ketothiolase, EC 2.3.1.9
   2 acetyl-CoA <=> acetoacetyl-CoA + CoA  (system)
   Genes: WP_008806357.1 or WP_023322772.1 or WP_040968458.1
Subsystem: mevalonate pathway II (archaea)

1. acetyl-CoA carboxyltransferase;acetyl-CoA carboxylase;acetyl-CoA carboxytransferase;acetyl/propionyl-coa carboxylase alpha chain;Biotin carboxylase;acetyl CoA carboxytransferase, EC 2.1.3.15
   acetyl-CoA + a [BCCP dimer]-N6-carboxybiotinyl-L-lysine => malonyl-CoA + a [BCCP dimer]-N6-biotinyl-L-lysine  (system)
   Genes: WP_008807345.1 or WP_040968761.1
2. candicidin polyketide synthase
   4-aminobenzoyl-CoA + 4 (S)-methylmalonyl-CoA + 15 malonyl-CoA + 28 NADPH + 47 H+ => 15 CO2 + 20 CoA + candicinolide + 28 NADP+ + 16 H2O  (system)
   Genes: WP_022065256.1 or WP_040975932.1
Subsystem: candicidin biosynthesis

1. IMP dehydrogenase;inosine-5'-monophosphate dehydrogenase;inosine 5'-monophosphate dehydrogenase, EC 1.1.1.205
   IMP + NAD+ + H2O <=> NADH + H+ + XMP  (system)
   Genes: WP_004151980.1
2. xanthosine phosphorylase;purine nucleoside phosphorylase, EC 2.4.2.1
   phosphate + xanthosine => alpha-D-ribose-1-phosphate + xanthine  (system)
   Genes: WP_002890284.1
   Evidence: PMID 11337031, 12180982
Subsystem: inosine 5'-phosphate degradation

1. L-gulonate 5-dehydrogenase, EC 1.1.1.380
   L-gulonate + NAD+ => (2S,3S,4S)-2,3,4,6-tetrahydroxy-5-oxohexanoate + NADH + H+  (system)
   Genes: WP_012967168.1
Subsystem: L-gulonate degradation

1. D-glucarolactone cycloisomerase, EC 5.5.1.27
   D-glucaro-1,4-lactone => 5-dehydro-4-deoxy-D-glucarate + H+  (system)
   Genes: WP_040968734.1
   Evidence: PMID 22493433
Subsystem: D-glucuronate degradation II

1. D-galactarolactone cycloisomerase, EC 5.5.1.27
   D-galactaro-1,4-lactone => 5-dehydro-4-deoxy-D-glucarate + H+  (system)
   Genes: WP_040968734.1
   Evidence: PMID 22493433
Subsystem: D-galacturonate degradation II

1. phosphopantetheinyl transferase, EC 2.7.8.7
   Myosin light chain + CoA => adenosine 3',5'-bisphosphate + ACP + H+  (system)
   Genes: WP_040973832.1
2. phosphopantetheinyl transferase, EC 2.7.8.7
   Myosin light chain + CoA => adenosine 3',5'-bisphosphate + ACP + H+  (system)
   Genes: WP_040973832.1
Subsystem: enterobactin biosynthesis

1. cysteine desulfurase;L-cysteine desulfurase, EC 2.8.1.7
   L-cysteine + -Cys- => L-alanine + 3-disulfanylalanine residue  (system)
   Genes: WP_008803791.1 or WP_023322950.1
Subsystem: [2Fe-2S] iron-sulfur cluster biosynthesis

1. NADP+-4-hydroxybenzaldehyde dehydrogenase;NADP+-benzaldehyde dehydrogenase, EC 1.2.1.96
   4-hydroxybenzaldehyde + NADP+ + H2O => 4-Hydroxybenzoate + NADPH + 2 H+  (system)
   Genes: WP_040968777.1
2. p-hydroxybenzoate hydroxylase;4-hydroxybenzoate hydroxylase;4-hydroxybenzoate 3-monooxygenase, EC 1.14.13.2
   4-Hydroxybenzoate + NADPH + oxygen + H+ => protocatechuate + NADP+ + H2O  (system)
   Genes: WP_022065581.1
Subsystem: 4-methylphenol degradation to protocatechuate

1. homoserine kinase, EC 2.7.1.39
   ATP + L-homoserine => ADP + O-phospho-L-homoserine + H+  (system)
   Genes: WP_008807508.1
2. threonine synthase, EC 4.2.3.1
   O-phospho-L-homoserine + H2O => phosphate + L-threonine  (system)
   Genes: WP_008807507.1
Subsystem: L-threonine biosynthesis

1. cob(I)alamin-dependent methionine synthase, EC 2.1.1.13
   5-METHYL-THF-GLU-N + L-homocysteine => L-methionine + H4PteGlun  (system)
   Genes: WP_023339410.1
2. cobalamin-independent homocysteine transmethylase;cobalamin-independent methionine synthase;5-methyltetrahydropteroyltriglutamate:homocysteine S-methyltransferase;homocysteine methyltransferase, EC 2.1.1.14
   5-methyltetrahydropteroyl tri-L-glutamate + L-homocysteine <=> tetrahydropteroyl tri-L-glutamate + L-methionine  (system)
   Genes: WP_022065872.1
Subsystem: L-methionine biosynthesis III

1. cob(I)alamin-dependent methionine synthase, EC 2.1.1.13
   5-METHYL-THF-GLU-N + L-homocysteine => L-methionine + H4PteGlun  (system)
   Genes: WP_023339410.1
2. homocysteine S-methyltransferase;S-methylmethionine homocysteine methyltransferase;S-methyl-L-methionine:homocysteine S-methyltransferase;S-methylmethionine:homocysteine S-methyltransferase, EC 2.1.1.10
   S-methyl-L-methionine + L-homocysteine => 2 L-methionine + H+  (system)
   Genes: WP_040973120.1
Subsystem: L-methionine salvage from L-homocysteine

1. (R)-homocitrate synthase, EC 2.3.3.14
   2-oxoglutarate + acetyl-CoA + H2O <=> CoA + (2R)-homocitrate + H+  (system)
   Genes: WP_012967610.1
2. L-cluster synthase
   NifB-with-K-cluster + Reduced-ferredoxins + 2 S-Adenosyl-L-methionine + S-sulfanyl-[sulfur acceptor] => S-adenosyl-L-homocysteine + 5'-deoxyadenosine + L-methionine + NifB-with-L-cluster + Oxidized-ferredoxins + H+ + Unsulfurated-Sulfur-Acceptors  (system)
   Genes: WP_040968714.1
   Evidence: PMID 23019652
Subsystem: FeMo cofactor biosynthesis

1. (R)-homocitrate synthase, EC 2.3.3.14
   2-oxoglutarate + acetyl-CoA + H2O <=> CoA + (2R)-homocitrate + H+  (system)
   Genes: WP_012967610.1
2. 2-aminoadipatee:2-oxoglutarate aminotransferase;2-aminoadipate-2-oxoglutarate aminotransferase;L-2-aminoadipate aminotransferase;alpha-aminoadipate aminotransferase, EC 2.6.1.39
   2-oxoglutarate + L-2-aminoadipate <=> 2-oxoadipate + L-glutamate  (system)
   Genes: WP_004176948.1 or WP_008806493.1 or WP_040968576.1 or WP_040973672.1
Subsystem: L-lysine biosynthesis IV

1. (R)-homocitrate synthase, EC 2.3.3.14
   2-oxoglutarate + acetyl-CoA + H2O <=> CoA + (2R)-homocitrate + H+  (system)
   Genes: WP_012967610.1
Subsystem: coenzyme B biosynthesis

1. (R)-homocitrate synthase, EC 2.3.3.14
   2-oxoglutarate + acetyl-CoA + H2O <=> CoA + (2R)-homocitrate + H+  (system)
   Genes: WP_012967610.1
2. 2-aminoadipatee:2-oxoglutarate aminotransferase;2-aminoadipate-2-oxoglutarate aminotransferase;L-2-aminoadipate aminotransferase;alpha-aminoadipate aminotransferase, EC 2.6.1.39
   2-oxoglutarate + L-2-aminoadipate <=> 2-oxoadipate + L-glutamate  (system)
   Genes: WP_004176948.1 or WP_008806493.1 or WP_040968576.1 or WP_040973672.1
Subsystem: L-lysine biosynthesis V

1. heme o synthase;heme O synthase, EC 2.5.1.141
   (2E,6E)-farnesyl diphosphate + ferroheme b + H2O => ferroheme o + diphosphate  (system)
   Genes: WP_002891629.1
Subsystem: heme a biosynthesis

1. 2-amino-4-hydroxy-6-hydroxymethyldihydropteridine pyrophosphokinase;ATP:2-amino-4-hydroxy-6-hydroxymethyl-7,8-dihydropteridine 6-diphosphotransferase;2-amino-4-hydroxy-6-hydroxymethyldihydropteridine diphosphokinase;6-hydroxymethyl-7,8-dihydropterin pyrophosphokinase, EC 2.7.6.3
   6-(hydroxymethyl)-7,8-dihydropterin + ATP => AMP + (7,8-dihydropterin-6-yl)methyl diphosphate + H+  (system)
   Genes: WP_012542831.1
Subsystem: 6-hydroxymethyl-dihydropterin diphosphate biosynthesis V (Pyrococcus)

1. 2-amino-4-hydroxy-6-hydroxymethyldihydropteridine pyrophosphokinase;ATP:2-amino-4-hydroxy-6-hydroxymethyl-7,8-dihydropteridine 6-diphosphotransferase;2-amino-4-hydroxy-6-hydroxymethyldihydropteridine diphosphokinase;6-hydroxymethyl-7,8-dihydropterin pyrophosphokinase, EC 2.7.6.3
   6-(hydroxymethyl)-7,8-dihydropterin + ATP => AMP + (7,8-dihydropterin-6-yl)methyl diphosphate + H+  (system)
   Genes: WP_012542831.1
2. GTP cyclohydrolase;GTP cyclohydrolase I, EC 3.5.4.16
   GTP + H2O => 7,8-dihydroneopterin 3'-triphosphate + formate + H+  (system)
   Genes: WP_008804025.1
Subsystem: 6-hydroxymethyl-dihydropterin diphosphate biosynthesis IV (Plasmodium)

1. dihydroneopterin aldolase;7,8-dihydroneopterin aldolase, EC 4.1.2.25
   7,8-dihydroneopterin => 6-(hydroxymethyl)-7,8-dihydropterin + glycolaldehyde  (system)
   Genes: WP_004150923.1
2. 2-amino-4-hydroxy-6-hydroxymethyldihydropteridine pyrophosphokinase;ATP:2-amino-4-hydroxy-6-hydroxymethyl-7,8-dihydropteridine 6-diphosphotransferase;2-amino-4-hydroxy-6-hydroxymethyldihydropteridine diphosphokinase;6-hydroxymethyl-7,8-dihydropterin pyrophosphokinase, EC 2.7.6.3
   6-(hydroxymethyl)-7,8-dihydropterin + ATP => AMP + (7,8-dihydropterin-6-yl)methyl diphosphate + H+  (system)
   Genes: WP_012542831.1
Subsystem: 6-hydroxymethyl-dihydropterin diphosphate biosynthesis II (Methanocaldococcus)

1. guanosine phosphorylase, EC 2.4.2.15, 2.4.2.1
   guanosine + phosphate <=> guanine + alpha-D-ribose-1-phosphate  (system)
   Genes: WP_002890284.1 or WP_004886539.1
2. guanine phosphoribosyltransferase, EC 2.4.2.8
   guanine + 5-phospho-alpha-D-ribose 1-diphosphate => GMP + diphosphate  (system)
   Genes: WP_002889733.1 or WP_004204384.1
Subsystem: guanine and guanosine salvage

1. guanine phosphoribosyltransferase, EC 2.4.2.8
   guanine + 5-phospho-alpha-D-ribose 1-diphosphate => GMP + diphosphate  (system)
   Genes: WP_002889733.1 or WP_004204384.1
Subsystem: guanine and guanosine salvage II

1. guanosine kinase, EC 2.7.1.73
   ATP + guanosine => ADP + GMP + H+  (system)
   Genes: WP_040973700.1
Subsystem: guanine and guanosine salvage III

1. guanine deaminase, EC 3.5.4.3
   guanine + H+ + H2O => ammonium + xanthine  (system)
   Genes: WP_040968538.1
2. guanosine-5'-phosphate phosphohydrolase;GMP 5'-nucleotidase;5'-GMP-nucleotidase, EC 3.1.3.5
   GMP + H2O => guanosine + phosphate  (system)
   Genes: WP_004181456.1
Subsystem: guanosine nucleotides degradation II

1. guanidinobutyrase;guanidinobutyrate amidinohydrolase, EC 3.5.3.7
   4-guanidinobutanoate + H2O => 4-aminobutanoate + urea  (system)
   Genes: WP_004145693.1
Subsystem: L-arginine degradation XII

1. guanidinobutyrase;guanidinobutyrate amidinohydrolase, EC 3.5.3.7
   4-guanidinobutanoate + H2O => 4-aminobutanoate + urea  (system)
   Genes: WP_004145693.1
Subsystem: L-arginine degradation IX (arginine:pyruvate transaminase pathway)

1. guanidinobutyrase;guanidinobutyrate amidinohydrolase, EC 3.5.3.7
   4-guanidinobutanoate + H2O => 4-aminobutanoate + urea  (system)
   Genes: WP_004145693.1
Subsystem: L-arginine degradation VIII (arginine oxidase pathway)

1. guanidinobutyrase;guanidinobutyrate amidinohydrolase, EC 3.5.3.7
   4-guanidinobutanoate + H2O => 4-aminobutanoate + urea  (system)
   Genes: WP_004145693.1
Subsystem: L-arginine degradation X (arginine monooxygenase pathway)

1. GTP cyclohydrolase;GTP cyclohydrolase I, EC 3.5.4.16
   GTP + H2O => 7,8-dihydroneopterin 3'-triphosphate + formate + H+  (system)
   Genes: WP_008804025.1
Subsystem: drosopterin and aurodrosopterin biosynthesis

1. GTP cyclohydrolase;GTP cyclohydrolase I, EC 3.5.4.16
   GTP + H2O => 7,8-dihydroneopterin 3'-triphosphate + formate + H+  (system)
   Genes: WP_008804025.1
Subsystem: threo-tetrahydrobiopterin biosynthesis

1. GTP cyclohydrolase;GTP cyclohydrolase I, EC 3.5.4.16
   GTP + H2O => 7,8-dihydroneopterin 3'-triphosphate + formate + H+  (system)
   Genes: WP_008804025.1
Subsystem: erythro-tetrahydrobiopterin biosynthesis II

1. GTP cyclohydrolase;GTP cyclohydrolase I, EC 3.5.4.16
   GTP + H2O => 7,8-dihydroneopterin 3'-triphosphate + formate + H+  (system)
   Genes: WP_008804025.1
Subsystem: erythro-tetrahydrobiopterin biosynthesis I

1. glutathionylspermidine synthetase, EC 6.3.1.9, 6.3.1.8
   ATP + glutathione + spermidine => ADP + glutathionylspermidine + H+ + phosphate  (system)
   Genes: WP_008806519.1 or WP_022064941.1
Subsystem: glutathionylspermidine biosynthesis

1. didemethylasterriquinone D reductase
   didemethylasterriquinone D + 2 NADH => hydrodidemethylasterriquinone D + 2 NAD+  (system)
   Genes: WP_022065854.1
   Evidence: PMID 17704773
Subsystem: terrequinone A biosynthesis

1. glutathione S-transferase;glutathione transferase, EC 2.5.1.18
   glutathione + RX => Halide + R-S-G  (system)
   Genes: WP_008807273.1
Subsystem: glutathione-mediated detoxification II

1. glutathione S-transferase;glutathione transferase, EC 2.5.1.18
   glutathione + RX => Halide + R-S-G  (system)
   Genes: WP_008807273.1
2. 2-iminopropanoate deaminase, EC 3.5.99.10
   2-iminopropanoate + H2O => ammonium + pyruvate  (system)
   Genes: WP_002886926.1
Subsystem: glutathione-mediated detoxification I

1. 5-carboxymethylaminomethyluridineuridine-[tRNA] synthase;5-carboxymethylaminomethyluridine-tRNA synthase
   an oxidized electron carrier + glycine + GTP + (-)CH2H4folate + H2O + a tRNA uridine34 => DIHYDROFOLATE-GLU-N + A(H2) + GDP + 2 H+ + phosphate + 5-carbo-me-ami-me-ur-34-tRNALeu  (system)
   Genes: WP_040970615.1
2. cysteine desulfurase;L-cysteine:[protein cysteine] sulfurtransferase
   L-cysteine + -Cys- => L-alanine + C15812  (system)
   Genes: WP_008803791.1 or WP_023322950.1
Subsystem: tRNA-uridine 2-thiolation (yeast mitochondria)

1. carboxy-S-adenosyl-L-methionine synthase
   prephenate + S-Adenosyl-L-methionine => S-adenosyl-S-carboxymethyl-L-homocystein + 3-phenyl-2-oxopropanoate + H2O  (system)
   Genes: WP_004203422.1
2. tRNA U34 carboxymethyltransferase
   5-HYDROXYU34-TRNA + S-adenosyl-S-carboxymethyl-L-homocystein => 5-oxyacetylU34-tRNA + S-adenosyl-L-homocysteine + H+  (system)
   Genes: WP_032456324.1
Subsystem: 5-(carboxymethoxy)uridine biosynthesis

1. geranyl pyrophosphate synthase;dimethylallyltransferase;geranylpyrophosphate synthase;geranyl diphosphate synthase;dimethylallyltranstransferase, EC 2.5.1.1
   dimethylallyl diphosphate + isopentenyl diphosphate => geranyl diphosphate + diphosphate  (system)
   Genes: WP_040973555.1
Subsystem: ipsdienol biosynthesis

1. geranyl pyrophosphate synthase;dimethylallyltransferase;geranylpyrophosphate synthase;geranyl diphosphate synthase;dimethylallyltranstransferase, EC 2.5.1.1
   dimethylallyl diphosphate + isopentenyl diphosphate => geranyl diphosphate + diphosphate  (system)
   Genes: WP_040973555.1
Subsystem: (3R)-linalool biosynthesis

1. geranyl pyrophosphate synthase;dimethylallyltransferase;geranylpyrophosphate synthase;geranyl diphosphate synthase;dimethylallyltranstransferase, EC 2.5.1.1
   dimethylallyl diphosphate + isopentenyl diphosphate => geranyl diphosphate + diphosphate  (system)
   Genes: WP_040973555.1
2. farnesyl diphosphate synthase;omega,E,E-farnesyl diphosphate synthase;farnesyl pyrophosphate synthase, EC 2.5.1.10
   isopentenyl diphosphate + geranyl diphosphate => (2E,6E)-farnesyl diphosphate + diphosphate  (system)
   Genes: WP_040973555.1
Subsystem: stellatic acid biosynthesis

1. geranyl pyrophosphate synthase;dimethylallyltransferase;geranylpyrophosphate synthase;geranyl diphosphate synthase;dimethylallyltranstransferase, EC 2.5.1.1
   dimethylallyl diphosphate + isopentenyl diphosphate => geranyl diphosphate + diphosphate  (system)
   Genes: WP_040973555.1
Subsystem: viridicatumtoxin biosynthesis

1. geranyl pyrophosphate synthase;dimethylallyltransferase;geranylpyrophosphate synthase;geranyl diphosphate synthase;dimethylallyltranstransferase, EC 2.5.1.1
   dimethylallyl diphosphate + isopentenyl diphosphate => geranyl diphosphate + diphosphate  (system)
   Genes: WP_040973555.1
Subsystem: linalool biosynthesis I

1. geranyl pyrophosphate synthase;dimethylallyltransferase;geranylpyrophosphate synthase;geranyl diphosphate synthase;dimethylallyltranstransferase, EC 2.5.1.1
   dimethylallyl diphosphate + isopentenyl diphosphate => geranyl diphosphate + diphosphate  (system)
   Genes: WP_040973555.1
Subsystem: (3S)-linalool biosynthesis

1. geranyl pyrophosphate synthase;dimethylallyltransferase;geranylpyrophosphate synthase;geranyl diphosphate synthase;dimethylallyltranstransferase, EC 2.5.1.1
   dimethylallyl diphosphate + isopentenyl diphosphate => geranyl diphosphate + diphosphate  (system)
   Genes: WP_040973555.1
Subsystem: geranyl diphosphate biosynthesis

1. 2-keto-L-gulonate reductase
   2-keto-L-gulonate + NADPH + H+ => L-idonate + NADP+  (system)
   Genes: WP_012540338.1
   Evidence: PMID 10427017
Subsystem: L-ascorbate degradation IV

1. 3,6-dihydroxypyridine-2,5-dione hydrolase
   3,6-dihydroxypyridine-2,5-dione + H2O => 5-amino-2,4,5-trioxopentanoate + H+  (system)
   Genes: WP_012968158.1
   Evidence: PMID 24056464
Subsystem: 3,5,6-trichloro-2-pyridinol degradation

1. proline dehydrogenase, EC 1.5.5.2
   L-proline + UQ => (S)-1-pyrroline-5-carboxylate + H+ + UQH2  (system)
   Genes: WP_012968587.1
2. ubiquinol oxidase (H+-transporting)
   oxygen + 2 UQH2 => 2 UQ + 2 H2O  (system)
   Genes: WP_002891634.1 or WP_002891635.1 or WP_008805398.1 or WP_012542690.1
Subsystem: proline to cytochrome bo oxidase electron transfer

1. serine hydroxymethyltransferase;5,10-methylenetetrahydrofolate:glycine hydroxymethyltransferase, EC 2.1.2.1
   L-serine + H4PteGlun <=> glycine + (-)CH2H4folate + H2O  (system)
   Genes: WP_008803781.1
Subsystem: folate polyglutamylation

1. serine hydroxymethyltransferase;5,10-methylenetetrahydrofolate:glycine hydroxymethyltransferase, EC 2.1.2.1
   L-serine + H4PteGlun <=> glycine + (-)CH2H4folate + H2O  (system)
   Genes: WP_008803781.1
Subsystem: glycine betaine degradation II (mammalian)

1. serine hydroxymethyltransferase;5,10-methylenetetrahydrofolate:glycine hydroxymethyltransferase, EC 2.1.2.1
   L-serine + H4PteGlun <=> glycine + (-)CH2H4folate + H2O  (system)
   Genes: WP_008803781.1
Subsystem: glycine biosynthesis I

1. serine hydroxymethyltransferase;5,10-methylenetetrahydrofolate:glycine hydroxymethyltransferase, EC 2.1.2.1
   L-serine + H4PteGlun <=> glycine + (-)CH2H4folate + H2O  (system)
   Genes: WP_008803781.1
2. 2-iminopropanoate deaminase, EC 3.5.99.10
   2-iminopropanoate + H2O => ammonium + pyruvate  (system)
   Genes: WP_002886926.1
Subsystem: glycine betaine degradation I

1. chitin disaccharide deacetylase, EC 3.5.1.105
   N,N'-diacetylchitobiose 6'-phosphate + H2O => acetate + N-monoacetylchitobiose 6'-phosphate  (system)
   Genes: WP_012542072.1
2. monoacetylchitobiose-6-phosphate hydrolase, EC 3.2.1.86
   N-monoacetylchitobiose 6'-phosphate + H2O => GLUM + N-Acetyl-D-glucosamine 6-phosphate  (system)
   Genes: WP_008806754.1 or WP_008807751.1 or WP_022064767.1 or WP_022066174.1
Subsystem: chitobiose degradation

1. glycerophosphodiester phosphodiesterase;glycerophosphodiesterase;glycerophosphoryl diester phosphodiesterase;phosphatidylglycerol phospholipase C, EC 3.1.4.46
   Glycerophosphodiesters + H2O => Alcohols + sn-glycerol 3-phosphate + H+  (system)
   Genes: WP_022064825.1 or WP_022066273.1
Subsystem: glycerophosphodiester degradation

1. glycolaldehyde reductase, EC 1.1.1.77
   ethylene glycol + NAD+ <=> glycolaldehyde + NADH + H+  (system)
   Genes: WP_012967319.1 or WP_022065868.1
2. glycolaldehyde dehydrogenase, EC 1.2.1.21
   glycolaldehyde + NAD+ + H2O => glycolate + NADH + 2 H+  (system)
   Genes: WP_022066005.1
Subsystem: ethylene glycol degradation

1. glycerol dehydrogenase, EC 1.1.1.6
   glycerol + NAD+ <=> dihydroxyacetone + NADH + H+  (system)
   Genes: WP_008806556.1 or WP_023339772.1 or WP_032754772.1 or WP_040970707.1
2. dihydroxyacetone kinase;dihdyroxyacetone kinase, EC 2.7.1.29
   ATP + dihydroxyacetone => ADP + glycerone phosphate + H+  (system)
   Genes: WP_040968895.1
Subsystem: glycerol degradation II

1. glycerol kinase, EC 2.7.1.30
   ATP + glycerol <=> ADP + sn-glycerol 3-phosphate + H+  (system)
   Genes: WP_008806810.1 or WP_040973828.1
Subsystem: glycerol degradation I

1. glycerol dehydratase, EC 4.2.1.30
   glycerol => 3-hydroxypropionaldehyde + H2O  (system)
   Genes: WP_002917670.1 or WP_002917676.1 or WP_032731281.1
Subsystem: glycerol degradation III

1. glycerol dehydrogenase, EC 1.1.1.6
   glycerol + NAD+ <=> dihydroxyacetone + NADH + H+  (system)
   Genes: WP_008806556.1 or WP_023339772.1 or WP_032754772.1 or WP_040970707.1
2. dihydroxyacetone kinase, EC 2.7.1.121
   dihydroxyacetone + phosphoenolpyruvate => glycerone phosphate + pyruvate  (system)
   Genes: WP_008806558.1 or WP_023298238.1 or WP_040968894.1
Subsystem: glycerol degradation V

1. NADPH-dependent curcumin reductase
   curcumin + NADPH + H+ => dihydrocurcumin + NADP+  (system)
   Genes: WP_023340241.1
   Evidence: PMID 21467222
2. NADPH-dependent dihydrocurcumin reductase
   dihydrocurcumin + NADPH + H+ => tetrahydrocurcumin + NADP+  (system)
   Genes: WP_023340241.1
   Evidence: PMID 21467222
Subsystem: curcumin degradation

1. glutamate 5-kinase;gamma-glutamyl kinase, EC 2.7.2.11
   ATP + L-glutamate => ADP + gamma-L-glutamyl 5-phosphate  (system)
   Genes: WP_008805306.1
2. glutamate-5-semialdehyde dehydrogenase;gamma-glutamyl phosphate reductase, EC 1.2.1.41
   gamma-L-glutamyl 5-phosphate + NADPH + H+ => L-glutamate-5-semialdehyde + NADP+ + phosphate  (system)
   Genes: WP_008805305.1
Subsystem: L-Ndelta-acetylornithine biosynthesis

1. glutamate 5-kinase;gamma-glutamyl kinase, EC 2.7.2.11
   ATP + L-glutamate => ADP + gamma-L-glutamyl 5-phosphate  (system)
   Genes: WP_008805306.1
2. glutamate-5-semialdehyde dehydrogenase;gamma-glutamyl phosphate reductase, EC 1.2.1.41
   gamma-L-glutamyl 5-phosphate + NADPH + H+ => L-glutamate-5-semialdehyde + NADP+ + phosphate  (system)
   Genes: WP_008805305.1
Subsystem: L-ornithine biosynthesis II

1. glutamate dehydrogenase 1 (NADP-dependent);glutamate dehydrogenase 2 (NADP-dependent);glutamate dehydrogenase (NADP-dependent);L-glutamate:NADP+ oxidoreductase (deaminating), EC 1.4.1.4
   L-glutamate + NADP+ + H2O <=> 2-oxoglutarate + ammonium + NADPH + H+  (system)
   Genes: WP_008803840.1 or WP_008806660.1 or WP_008806661.1 or WP_008807617.1
2. glutamine synthetase;L-glutamine synthetase;cytosolic glutamine synthetase, EC 6.3.1.2
   ammonium + ATP + L-glutamate => ADP + L-glutamine + H+ + phosphate  (system)
   Genes: WP_004203622.1
Subsystem: nitrate reduction V (assimilatory)

1. glutamate dehydrogenase 1 (NADP-dependent);glutamate dehydrogenase 2 (NADP-dependent);glutamate dehydrogenase (NADP-dependent);L-glutamate:NADP+ oxidoreductase (deaminating), EC 1.4.1.4
   L-glutamate + NADP+ + H2O <=> 2-oxoglutarate + ammonium + NADPH + H+  (system)
   Genes: WP_008803840.1 or WP_008806660.1 or WP_008806661.1 or WP_008807617.1
2. glutamine synthetase;L-glutamine synthetase;cytosolic glutamine synthetase, EC 6.3.1.2
   ammonium + ATP + L-glutamate => ADP + L-glutamine + H+ + phosphate  (system)
   Genes: WP_004203622.1
Subsystem: nitrate reduction VI (assimilatory)

1. glutamate dehydrogenase 1 (NADP-dependent);glutamate dehydrogenase 2 (NADP-dependent);glutamate dehydrogenase (NADP-dependent);L-glutamate:NADP+ oxidoreductase (deaminating), EC 1.4.1.4
   L-glutamate + NADP+ + H2O <=> 2-oxoglutarate + ammonium + NADPH + H+  (system)
   Genes: WP_008803840.1 or WP_008806660.1 or WP_008806661.1 or WP_008807617.1
Subsystem: L-glutamate biosynthesis III

1. gamma-glutamylcysteine synthetase;glutamatemdashcysteine ligase;glutamate-cysteine ligase;glutamate--cysteine ligase, EC 6.3.2.2
   ATP + L-cysteine + L-glutamate => ADP + gamma-L-glutamyl-L-cysteine + H+ + phosphate  (system)
   Genes: WP_038421683.1
Subsystem: ergothioneine biosynthesis I (bacteria)